# Cardiolipin Biosynthesis CL(13:0/13:0/14:0/17:0) (SMP0665563)

Organism: Rattus norvegicus
Category: Metabolite Pathway / Metabolic
Propagated by homology from SMP0225050

## Description
Cardiolipin (CL) is an important component of the inner mitochondrial membrane where it constitutes about 20% of the total lipid composition. It is essential for the optimal function of numerous enzymes that are involved in mitochondrial energy metabolism (Wikipedia). Cardiolipin biosynthesis occurs mainly in the mitochondria, but there also exists an alternative synthesis route for CDP-diacylglycerol that takes place in the endoplasmic reticulum. This second route may supplement this pathway. All membrane-localized enzymes are coloured dark green in the image. First, dihydroxyacetone phosphate (or glycerone phosphate) from glycolysis is used by the cytosolic enzyme glycerol-3-phosphate dehydrogenase [NAD(+)] to synthesize sn-glycerol 3-phosphate. Second, the mitochondrial outer membrane enzyme glycerol-3-phosphate acyltransferase esterifies an acyl-group to the sn-1 position of sn-glycerol 3-phosphate to form 1-acyl-sn-glycerol 3-phosphate (lysophosphatidic acid or LPA). Third, the enzyme 1-acyl-sn-glycerol-3-phosphate acyltransferase converts LPA into phosphatidic acid (PA or 1,2-diacyl-sn-glycerol 3-phosphate) by esterifying an acyl-group to the sn-2 position of the glycerol backbone. PA is then transferred to the inner mitochondrial membrane to continue cardiolipin synthesis. Fourth, magnesium-dependent phosphatidate cytidylyltransferase catalyzes the conversion of PA into CDP-diacylglycerol. Fifth, CDP-diacylglycerol--glycerol-3-phosphate 3-phosphatidyltransferase synthesizes phosphatidylglycerophosphate (PGP). Sixth, phosphatidylglycerophosphatase and protein-tyrosine phosphatase dephosphorylates PGP to form phosphatidylglycerol (PG). Last, cardiolipin synthase catalyzes the synthesis of cardiolipin by transferring a phosphatidyl group from a second CDP-diacylglycerol to PG. It requires a divalent metal cation cofactor.

## References
PMID 15057822, PMID 22673903, PMID 15489334, PMID 15632090